Cardiolipin Biosynthesis CL(12:0/15:0/18:1(9Z)/25:1(9Z)) (PW006907)

Organism: Saccharomyces cerevisiae S288C
Source: YMDB

Reactions of these enzymes among the pathway's metabolites
1. PA(12:0/15:0) + Hydrogen Ion + Cytidine triphosphate => Pyrophosphate + CDP-DG(12:0/15:0); enzyme: Phosphatidate cytidylyltransferase (CDS1), Phosphatidate cytidylyltransferase, mitochondrial (TAM41)
2. CDP-DG(12:0/15:0) + Glycerol 3-phosphate => PGP(16:0/16:0) + Hydrogen Ion + Cytidine monophosphate; enzyme: CDP-diacylglycerol--glycerol-3-phosphate 3-phosphatidyltransferase (PGS1)
3. PGP(16:0/16:0) + water => phosphate + PG(16:0/16:0); enzyme: Phosphatidylglycerophosphatase GEP4, mitochondrial (GEP4)
4. PG(16:0/16:0) + CDP-DG(18:1(9Z)/25:1(9Z)) => Cytidine monophosphate + Hydrogen Ion + CL(12:0/15:0/18:1(9Z)/25:1(9Z)); enzyme: Cardiolipin synthase (CRD1)
5. CL(12:0/15:0/18:1(9Z)/25:1(9Z)) => 1-MLCL(0:0/12:0/15:0/18:1(9Z)); enzyme: Cld1p (N1P9W4)
6. 2-MLCL(12:0/15:0/18:1(9Z)/0:0) => CL(12:0/15:0/18:1(9Z)/25:1(9Z)); enzyme: Taz1p (N1NWI7)

Proteins
Probable 1-acyl-sn-glycerol-3-phosphate acyltransferase (SLC1, YDL052C, P33333); Glycerol-3-phosphate O-acyltransferase 1 (GPT1, YBL011W, P32784); Glycerol-3-phosphate O-acyltransferase 2 (GPT2, YKR067W, P36148); Lysophospholipid acyltransferase (ALE1, YOR175C, Q08548); CDP-diacylglycerol--glycerol-3-phosphate 3-phosphatidyltransferase (PGS1, YCL004W, P25578); Phosphatidate cytidylyltransferase (CDS1, YBR029C, P38221); Cardiolipin synthase (CRD1, YDL142C, Q07560); Lipase 5 (TGL5, YOR081C, Q12043); Lipase 4 (TGL4, YKR089C, P36165); Phosphatidylglycerophosphatase GEP4, mitochondrial (GEP4, YHR100C, P38812); Taz1p (N1NWI7); Cld1p (N1P9W4); Mitochondrial distribution and morphology protein 35 (MDM35, YKL053C-A, O60200); Mitochondrial distribution and morphology protein 10 (MDM10, YAL010C, P18409); Maintenance of mitochondrial morphology protein 1 (MMM1, YLL006W, P41800); Mitochondrial distribution and morphology protein 34 (MDM34, YGL219C, P53083); Phosphatidate cytidylyltransferase, mitochondrial (TAM41, YGR046W, P53230); Protein UPS1, mitochondrial (UPS1, YLR193C, Q05776); Lysophosphatidic acid:oleoyl-CoA acyltransferase 1 (LOA1, YPR139C, Q06508); Mitochondrial distribution and morphology protein 12 (MDM12, YOL009C, Q92328)

Metabolites
Coenzyme A; Glycerol 3-phosphate; Pyrophosphate; LPA(16:0/0:0); Cytidine triphosphate; Palmityl-CoA; Dihydroxyacetone phosphate; Cytidine monophosphate; NADPH; NADP; hexadec-2-enoyl-CoA; palmitoyl-CoA; hydron; water; phosphate; PA(16:0/16:1(9Z)); CL(12:0/15:0/18:1(9Z)/25:1(9Z)); 1-MLCL(0:0/12:0/15:0/18:1(9Z)); 2-MLCL(12:0/15:0/18:1(9Z)/0:0); CDP-DG(12:0/15:0); CDP-DG(18:1(9Z)/25:1(9Z)); PA(12:0/15:0); PGP(16:0/16:0); PG(16:0/16:0); Glycerone phosphate